871324.0 (lanl/friendlyNets): Riboflavin metabolism
Organism: Bacteroides stercorirosoris
9 reactions and 4 genes.
The model file names no subsystems; reactions are grouped by the subsystem or pathway that their identifiers have in BiGG, VMH, KEGG or MetaCyc, so a group may be only a fragment of its pathway.

reaction | equation | compartment | EC | gene rule | PMID
D-ribulose 5-phosphate formate-lyase (L-3,4-dihydroxybutan-2-one 4-phosphate-forming) | D-Ribulose5-phosphate → Formate + 3-4-dihydroxy-2-butanone4-phosphate + H+ | cytosol | 4.1.99.12 | WP_117988076.1 | -
5-amino-6-(D-ribitylamino)uracil butanedionetransferase | 4--1-D-Ribitylamino-5-aminouracil + 3-4-dihydroxy-2-butanone4-phosphate → 6-7-Dimethyl-8--1-D-ribityllumazine + 2 H2O + Phosphate + H+ | cytosol | 2.5.1.78 | WP_025835590.1 | -
6,7-Dimethyl-8-(1-D-ribityl)lumazine:6,7-dimethyl-8-(1-D-ribityl)lumazine 2,3-butanediyltransferase | H+ + 2 6-7-Dimethyl-8--1-D-ribityllumazine → Riboflavin + 4--1-D-Ribitylamino-5-aminouracil | cytosol | 2.5.1.9 | WP_073314346.1 | -
ATP:riboflavin 5'-phosphotransferase | Riboflavin + ATP → FMN + ADP + H+ | cytosol | 2.7.1.26 | WP_025830596.1 | -
ATP:FMN adenylyltransferase | ATP + FMN → PPi + FAD | cytosol | 2.7.7.2 | WP_025830596.1 | -
GTP 7,8-8,9-dihydrolase (diphosphate-forming) | 3 H2O + GTP → 2,5-Diamino-6-(5'-phosphoribosylamino)-4-pyrimidineone + PPi + Formate + 3 H+ | cytosol | 3.5.4.25 | WP_117988076.1 | -
2,5-diamino-6-(5-phospho-D-ribitylamino)pyrimidin-4(3H)-one:NAD+ 1'-oxidoreductase | NADH + H+ + 2,5-Diamino-6-(5'-phosphoribosylamino)-4-pyrimidineone → 2,5-diamino-6-ribitylamino-4(3H)-pyrimidinone 5'-phosphate + NAD | cytosol | 1.1.1.302 | - | -
2,5-diamino-6-ribitylamino-4(3H)-pyrimidinone 5'-phosphate deaminase | H2O + H+ + 2,5-diamino-6-ribitylamino-4(3H)-pyrimidinone 5'-phosphate → NH3 + 5-Amino-6--5-phosphoribitylaminouracil | cytosol | 3.5.4.- | - | -
pyrimidine phosphatase | 5-Amino-6--5-phosphoribitylaminouracil + H2O → Phosphate + 4--1-D-Ribitylamino-5-aminouracil | cytosol | 3.1.3.-, 3.1.3.104 | - | -

Genes: WP_117988076.1, WP_025830596.1, WP_025835590.1, WP_073314346.1